One subsystem of Path2Models BMID000000142665, a genome-scale metabolic model of Escherichia coli (strain 'clone D i14'): 2 reactions and 2 genes.
The model assigns no subsystems; reactions are grouped by the KEGG pathway of their KEGG reaction, so a group may be only a fragment of its pathway. Arrows are two-way because the pipeline did not curate directions.

reaction | equation | compartment | EC | gene rule | PMID
trans-2-Methyl-5-isopropylhexa-2,5-dienoyl-CoA hydro-lyase | 3-Hydroxy-2,6-dimethyl-5-methylene-heptanoyl-CoA <-> trans-2-Methyl-5-isopropylhexa-2,5-dienoyl-CoA + H2O | intracellular | 4.2.1.17 | i14_2683 or i14_4387 | -
cis-2-Methyl-5-isopropylhexa-2,5-dienoyl-CoA hydro-lyase | 3-Hydroxy-2,6-dimethyl-5-methylene-heptanoyl-CoA <-> cis-2-Methyl-5-isopropylhexa-2,5-dienoyl-CoA + H2O | intracellular | 4.2.1.17 | i14_2683 or i14_4387 | -

Subsystem: Limonene and pinene degradation